Pathway: C5-Branched dibasic acid metabolism - Xylella fastidiosa Temecula1
KEGG pathway xft00660
Organism: Xylella fastidiosa Temecula1 (Prokaryotes > Bacteria > other Gammaproteobacteria > Xylella)
The steps and any description are KEGG's general ones. This genome's genes are matched to them by orthology.
Class: Metabolism > Carbohydrate metabolism

Isoleucine biosynthesis, pyruvate => 2-oxobutanoate (module M00535, partly present):
1) Pyruvate => (R)-2-Methylmalate. Reaction R07399. No gene is listed for this step.
2) (R)-2-Methylmalate <=> 2-Methylmaleate. (R)-2-Methylmalate <=> 2-Methylmaleate + H2O (R03896, EC 4.2.1.35). Catalysed by 3-isopropylmalate/(R)-2-methylmalate dehydratase large subunit: leuC (PD_1399); 3-isopropylmalate/(R)-2-methylmalate dehydratase small subunit: leuD (PD_1398).
3) 2-Methylmaleate <=> D-erythro-3-Methylmalate. 2-Methylmaleate + H2O <=> D-erythro-3-Methylmalate (R03898, EC 4.2.1.35). Catalysed by 3-isopropylmalate/(R)-2-methylmalate dehydratase large subunit: leuC; 3-isopropylmalate/(R)-2-methylmalate dehydratase small subunit: leuD.
4) D-erythro-3-Methylmalate <=> 2-Oxobutanoate. 2-Oxobutanoate + CO2 + NADH + H+ <=> D-erythro-3-Methylmalate + NAD+ (R00994, EC 1.1.1.85). Catalysed by 3-isopropylmalate dehydrogenase: leuB (PD_1397).

Further reactions:
- Pyruvate => (S)-2-Acetolactate. (S)-2-Acetolactate + CO2 <=> 2 Pyruvate (R00226, EC 2.2.1.6). Catalysed by acetolactate synthase I/II/III large subunit: ilvG (PD_1044); acetolactate synthase II small subunit: ilvM (PD_1045).
- Itaconate <=> Itaconyl-CoA. ATP + Itaconate + CoA <=> ADP + Orthophosphate + Itaconyl-CoA (R02404, EC 6.2.1.5). Catalysed by succinyl-CoA synthetase alpha subunit: sucD (PD_1931); succinyl-CoA synthetase beta subunit: sucC (PD_1930).
